A KEGG organism pathway
Organism: Pseudoalteromonas issachenkonii (Prokaryotes > Bacteria > other Gammaproteobacteria > Pseudoalteromonas)
Genes are placed on KEGG's reference pathway by orthology. The organism may not use every step.
Only part of this genome's gene assignments is listed here.

## Reaction sequence 1 (genes listed for only part of it)
Step 1: Oxaloacetate + Acetyl-CoA => Citrate. Reaction R00351.
Step 2: Citrate => Isocitrate. Citrate <=> cis-Aconitate + H2O (R01325, EC 4.2.1.3). Catalysed by aconitate hydratase 2 / 2-methylisocitrate dehydratase: PI2015_1276. Then: Isocitrate <=> cis-Aconitate + H2O (R01900, EC 4.2.1.3). Catalysed by aconitate hydratase 2 / 2-methylisocitrate dehydratase: PI2015_1276. Alternatively: Citrate <=> Isocitrate (R01324, EC 4.2.1.3). Catalysed by aconitate hydratase 2 / 2-methylisocitrate dehydratase: PI2015_1276.
Step 3: Isocitrate => 2-Oxoglutarate. Isocitrate + NADP+ <=> Oxalosuccinate + NADPH + H+ (R01899, EC 1.1.1.42). Catalysed by isocitrate dehydrogenase: PI2015_1269. Then: Oxalosuccinate <=> 2-Oxoglutarate + CO2 (R00268, EC 1.1.1.42). Catalysed by isocitrate dehydrogenase: PI2015_1269. Alternatively: Isocitrate + NADP+ <=> 2-Oxoglutarate + CO2 + NADPH + H+ (R00267, EC 1.1.1.42). Catalysed by isocitrate dehydrogenase: PI2015_1269.

## Reaction sequence 2
Step 1: L-Glutamate => N-Acetyl-L-glutamate. Acetyl-CoA + L-Glutamate <=> CoA + N-Acetyl-L-glutamate (R00259, EC 2.3.1.1). Catalysed by argininosuccinate lyase / amino-acid N-acetyltransferase: PI2015_0780.
Step 2: N-Acetyl-L-glutamate => N-Acetyl-L-glutamate 5-phosphate. ATP + N-Acetyl-L-glutamate <=> ADP + N-Acetyl-L-glutamate 5-phosphate (R02649, EC 2.7.2.8). Catalysed by acetylglutamate kinase: PI2015_0777.
Step 3: N-Acetyl-L-glutamate 5-phosphate => N-Acetyl-L-glutamate 5-semialdehyde. N-Acetyl-L-glutamate 5-semialdehyde + Orthophosphate + NADP+ <=> N-Acetyl-L-glutamate 5-phosphate + NADPH + H+ (R03443, EC 1.2.1.38). Catalysed by N-acetyl-gamma-glutamyl-phosphate reductase: PI2015_0776.
Step 4: N-Acetyl-L-glutamate 5-semialdehyde => N-Acetylornithine. N-Acetylornithine + 2-Oxoglutarate <=> N-Acetyl-L-glutamate 5-semialdehyde + L-Glutamate (R02283, EC 2.6.1.11). Catalysed by acetylornithine/N-succinyldiaminopimelate aminotransferase: PI2015_0209, PI2015_3515.
Step 5: N-Acetylornithine => L-Ornithine. N-Acetylornithine + H2O <=> Acetate + L-Ornithine (R00669, EC 3.5.1.16). Catalysed by acetylornithine deacetylase: PI2015_0775.

## Further reactions
* Pyruvate => (S)-2-Acetolactate. (S)-2-Acetolactate + CO2 <=> 2 Pyruvate (R00226, EC 2.2.1.6). Catalysed by acetolactate synthase II small subunit: PI2015_0252.
* 2-Oxobutanoate => (S)-2-Aceto-2-hydroxybutanoate. Pyruvate + 2-Oxobutanoate <=> (S)-2-Aceto-2-hydroxybutanoate + CO2 (R08648, EC 2.2.1.6). Catalysed by acetolactate synthase II small subunit: PI2015_0252.
* 4-Phospho-L-aspartate => L-Aspartate 4-semialdehyde. L-Aspartate 4-semialdehyde + Orthophosphate + NADP+ <=> 4-Phospho-L-aspartate + NADPH + H+ (R02291, EC 1.2.1.11). Catalysed by aspartate-semialdehyde dehydrogenase: PI2015_3620.
* 2-Oxoglutarate <=> L-Glutamate. L-Alanine + 2-Oxoglutarate <=> Pyruvate + L-Glutamate (R00258, EC 2.6.1.2). Catalysed by alanine-synthesizing transaminase: PI2015_1615.
* Links 2-Oxoglutarate + L-Phenylalanine and L-Glutamate + Phenylpyruvate. L-Phenylalanine + 2-Oxoglutarate <=> Phenylpyruvate + L-Glutamate (R00694, EC 2.6.1.1). Catalysed by aspartate aminotransferase: PI2015_1002.
* Links 2-Oxoglutarate + L-Tyrosine and L-Glutamate + 3-(4-Hydroxyphenyl)pyruvate. L-Tyrosine + 2-Oxoglutarate <=> 3-(4-Hydroxyphenyl)pyruvate + L-Glutamate (R00734, EC 2.6.1.1). Catalysed by aspartate aminotransferase: PI2015_1002.
* 2-Oxoglutarate => Succinyl-CoA. 2-Oxoglutarate + CoA + NAD+ <=> Succinyl-CoA + CO2 + NADH + H+ (R08549, EC 1.2.1.105). Catalysed by 2-oxoglutarate dehydrogenase E1 component: PI2015_1565; dihydrolipoyl dehydrogenase: PI2015_2243, PI2015_2640.
* 2-Oxoadipate => Glutaryl-CoA. 2-Oxoadipate + CoA + NAD+ <=> Glutaryl-CoA + CO2 + NADH + H+ (R01933, EC 1.2.1.-). Catalysed by dihydrolipoyl dehydrogenase: PI2015_2243, PI2015_2640.
* Pyruvate => Acetyl-CoA. Pyruvate + CoA + NAD+ <=> Acetyl-CoA + CO2 + NADH + H+ (R00209, EC 1.2.1.104). Catalysed by dihydrolipoyl dehydrogenase: PI2015_2243, PI2015_2640.
* 3-Methyl-2-oxobutanoic acid => 2-Methylpropanoyl-CoA. 3-Methyl-2-oxobutanoic acid + CoA + NAD+ <=> 2-Methylpropanoyl-CoA + CO2 + NADH + H+ (R01210, EC 1.2.1.25). Catalysed by 2-oxoisovalerate dehydrogenase E1 component subunit alpha: PI2015_1551; 2-oxoisovalerate dehydrogenase E1 component subunit beta: PI2015_1550; dihydrolipoyl dehydrogenase: PI2015_2243, PI2015_2640; 2-oxoisovalerate dehydrogenase E2 component (dihydrolipoyl transacylase): PI2015_1549.
* (S)-3-Methyl-2-oxopentanoic acid => (S)-2-Methylbutanoyl-CoA. (S)-3-Methyl-2-oxopentanoic acid + CoA + NAD+ <=> (S)-2-Methylbutanoyl-CoA + CO2 + NADH + H+ (R03171, EC 1.2.1.25). Catalysed by 2-oxoisovalerate dehydrogenase E1 component subunit alpha: PI2015_1551; 2-oxoisovalerate dehydrogenase E1 component subunit beta: PI2015_1550; dihydrolipoyl dehydrogenase: PI2015_2243, PI2015_2640; 2-oxoisovalerate dehydrogenase E2 component (dihydrolipoyl transacylase): PI2015_1549.
* Oxaloacetate <=> L-Aspartate. L-Aspartate + 2-Oxoglutarate <=> Oxaloacetate + L-Glutamate (R00355, EC 2.6.1.1). Catalysed by aspartate aminotransferase: PI2015_1002.
* 4-Methyl-2-oxopentanoate => 3-Methylbutanoyl-CoA. 4-Methyl-2-oxopentanoate + CoA + NAD+ <=> 3-Methylbutanoyl-CoA + CO2 + NADH + H+ (R01651, EC 1.2.1.25). Catalysed by 2-oxoisovalerate dehydrogenase E1 component subunit alpha: PI2015_1551; 2-oxoisovalerate dehydrogenase E1 component subunit beta: PI2015_1550; dihydrolipoyl dehydrogenase: PI2015_2243, PI2015_2640; 2-oxoisovalerate dehydrogenase E2 component (dihydrolipoyl transacylase): PI2015_1549.

The pathway described above: 2-Oxocarboxylic acid metabolism - Pseudoalteromonas issachenkonii
KEGG pathway pia01210
Class: Pathway map

2-Oxocarboxylic acids, also called 2-oxo acids and alpha-keto acids, are the most elementary set of metabolites that includes pyruvate (2-oxopropanoate), 2-oxobutanoate, oxaloacetate (2-oxosuccinate) and 2-oxoglutarate. This diagram illustrates the architecture of chain extension and modification reaction modules for 2-oxocarboxylic acids. The chain extension module RM001 is a tricarboxylic pathway where acetyl-CoA derived carbon is used to extend the chain length by one. The chain modification modules RM002 (including RM032) and RM033, together with a reductive amination step (RC00006 or RC00036), generate basic and branched-chain amino acids, respectively. The modification module RM030 is used in the biosynthesis of glucosinolates, a class of plant secondary metabolites, for conversion to oxime followed by addition of thio-glucose moiety. Furthermore, the chain extension from 2-oxoadipate to 2-oxosuberate is followed by coenzyme B biosynthesis in methonogenic archaea.

## Modules complete in this genome
* Valine/isoleucine biosynthesis, pyruvate => valine / 2-oxobutanoate => isoleucine (M00019)
* Ornithine biosynthesis, glutamate => ornithine (M00028)
* Citrate cycle, first carbon oxidation, oxaloacetate => 2-oxoglutarate (M00010)
* Citrate cycle, second carbon oxidation, 2-oxoglutarate => oxaloacetate (M00011)
